A KEGG organism pathway
Organism: Clostridium hylemonae (Prokaryotes > Bacteria > Clostridia > Lachnoclostridium)
Genes are placed on KEGG's reference pathway by orthology. The organism may not use every step.

## Reactions
- 2-Hydroxymuconate <=> gamma-Oxalocrotonate (R03966, EC 5.3.2.6). Catalysed by 4-oxalocrotonate tautomerase: CE91St63_34960.
- Acetaldehyde => Acetyl-CoA. Acetaldehyde + CoA + NAD+ <=> Acetyl-CoA + NADH + H+ (R00228, EC 1.2.1.10). Catalysed by acetaldehyde dehydrogenase / alcohol dehydrogenase: adhE1 (CE91St63_05360).
- 2-Hydroxy-5-methyl-cis,cis-muconate <=> 2-Oxo-5-methyl-cis-muconate (R05389, EC 5.3.2.6). Catalysed by 4-oxalocrotonate tautomerase: CE91St63_34960.
- Phenol => 4-Hydroxybenzoate. 4-Hydroxybenzoate <=> Phenol + CO2 (R01238, EC 4.1.1.61). Catalysed by flavin prenyltransferase: CE91St63_05920.
- 6-Hydroxyhexanoic acid => Adipate semialdehyde. 6-Hydroxyhexanoic acid + NADP+ <=> Adipate semialdehyde + NADPH + H+ (R05231, EC 1.1.1.2). Catalysed by alcohol dehydrogenase (NADP+): CE91St63_30380.
- 1-Hydroxymethylnaphthalene => 1-Naphthaldehyde. 1-Hydroxymethylnaphthalene + NAD+ <=> 1-Naphthaldehyde + NADH + H+ (R06917, EC 1.1.1.1). Catalysed by S-(hydroxymethyl)glutathione dehydrogenase / alcohol dehydrogenase: CE91St63_02790; acetaldehyde dehydrogenase / alcohol dehydrogenase: adhE1.
- (2-Naphthyl)methanol => 2-Naphthaldehyde. (2-Naphthyl)methanol + NAD+ <=> 2-Naphthaldehyde + NADH + H+ (R06927, EC 1.1.1.1). Catalysed by S-(hydroxymethyl)glutathione dehydrogenase / alcohol dehydrogenase: CE91St63_02790; acetaldehyde dehydrogenase / alcohol dehydrogenase: adhE1.

The pathway described above: Degradation of aromatic compounds - Clostridium hylemonae
KEGG pathway chyl01220
Class: Pathway map
